Glycerolipid metabolism in Belliella baltica DSM 15883
Subsystem of KBase model GCF_000265405.1, a genome-scale metabolic model of Belliella baltica DSM 15883. It holds 3 reactions and 6 genes.
The model file names no subsystems; reactions are grouped by the subsystem or pathway that their identifiers have in BiGG, VMH, KEGG or MetaCyc, so a group may be only a fragment of its pathway.

reaction | equation | compartment | EC | gene rule | PMID
rxn00615_c0: ATP:glycerol 3-phosphotransferase | ATP + Glycerol <=> ADP + H+ + Glycerol-3-phosphate | cytosol | 2.7.1.30 | BELBA_RS08240 and BELBA_RS12140 | -
rxn00763_c0: Glycerol:NAD+ oxidoreductase | NAD + Glycerol <=> NADH + H+ + D-Glyceraldehyde | cytosol | 1.1.1.-, 1.1.1.1, 1.1.1.21 | BELBA_RS11995 | -
rxn01286_c0: D-Glyceraldehyde:NAD+ oxidoreductase | H2O + NAD + D-Glyceraldehyde => NADH + 2 H+ + Glycerate | cytosol | 1.2.1.3 | BELBA_RS00345 and BELBA_RS17225 and BELBA_RS06815 | -

Genes: BELBA_RS08240, BELBA_RS12140, BELBA_RS11995, BELBA_RS00345, BELBA_RS17225, BELBA_RS06815